AGORA 1.03 Brevibacterium casei S18: Fatty acid oxidation
Organism: Brevibacterium casei S18
11 reactions and 9 genes.

1. acetyl-CoA C-acyltransferase (butanoyl-CoA) (r), EC 2.3.1.16, 2.3.1.9
   Acetyl-CoA + Butanoyl-CoA <=> 3-Oxohexanoyl-CoA + CoA  (cytosol)
   Genes: (g.25726.CDS.142 or g.25726.CDS.2387 or g.25726.CDS.3019 or g.25726.CDS.815 or g.25726.CDS.2942) or (g.25726.CDS.815 or g.25726.CDS.2942 or g.25726.CDS.2387 or g.25726.CDS.142 or g.25726.CDS.3019)

2. acetyl-CoA C-acyltransferase (hexanoyl-CoA) (r), EC 2.3.1.9
   Acetyl-CoA + Hexanoyl-CoA (n-C6:0CoA) <=> 3-Oxooctanoyl-CoA + CoA  (cytosol)
   Genes: g.25726.CDS.2942 or g.25726.CDS.815 or g.25726.CDS.2387 or g.25726.CDS.142 or g.25726.CDS.3019

3. acetyl-CoA C-acyltransferase (octanoyl-CoA) (r), EC 2.3.1.16, 2.3.1.9
   Acetyl-CoA + Octanoyl-CoA (n-C8:0CoA) <=> 3-Oxodecanoyl-CoA + CoA  (cytosol)
   Genes: g.25726.CDS.3019 or g.25726.CDS.2387 or g.25726.CDS.142 or g.25726.CDS.2942 or g.25726.CDS.815

4. acetyl-CoA C-acyltransferase (decanoyl-CoA) (r), EC 2.3.1.9
   Acetyl-CoA + Decanoyl-CoA (n-C10:0CoA) <=> 3-Oxododecanoyl-CoA + CoA  (cytosol)
   Genes: g.25726.CDS.142 or g.25726.CDS.2387 or g.25726.CDS.3019 or g.25726.CDS.2942 or g.25726.CDS.815

5. acetyl-CoA C-acyltransferase (dodecanoyl-CoA) (r), EC 2.3.1.16, 2.3.1.9
   Acetyl-CoA + Dodecanoyl-CoA (n-C12:0CoA) <=> 3-Oxotetradecanoyl-CoA + CoA  (cytosol)
   Genes: g.25726.CDS.3019 or g.25726.CDS.2387 or g.25726.CDS.142 or g.25726.CDS.815 or g.25726.CDS.2942

6. acetyl-CoA C-acyltransferase (tetradecanoyl-CoA) (r), EC 2.3.1.155, 2.3.1.16, 2.3.1.9
   Acetyl-CoA + Tetradecanoyl-CoA (n-C14:0CoA) <=> 3-oxopalmitoyl-CoA(4-) + CoA  (cytosol)
   Genes: g.25726.CDS.2942 or g.25726.CDS.815 or g.25726.CDS.2387 or g.25726.CDS.142 or g.25726.CDS.3019

7. Acetyl Coenzyme A Acp Transacylase, EC 2.3.1.-, 2.3.1.179, 2.3.1.180
   acyl carrier protein + Acetyl-CoA <=> Acetyl-ACP + CoA  (cytosol)
   Genes: (g.25726.CDS.2710 or g.25726.CDS.416) and unknown gene

8. fatty-acid-CoA thioesterase (hexadecanoate), EC 3.1.2.2, 3.1.2.22
   H2O + Palmitoyl-CoA (n-C16:0CoA) => CoA + H+ + Hexadecanoate (n-C16:0)  (cytosol)
   Genes: g.25726.CDS.1890

9. fatty-acid-CoA thioesterase (octadecanoate), EC 3.1.2.2
   H2O + Stearoyl-CoA (n-C18:0CoA) => CoA + H+ + octadecanoate (n-C18:0)  (cytosol)
   Genes: g.25726.CDS.1890

10. fatty-acid-CoA thioesterase (octadecenoate)
   H2O + Octadecenoyl-CoA (n-C18:1CoA) => CoA + H+ + octadecenoate (n-C18:1)  (cytosol)
   Genes: g.25726.CDS.1890

11. Malonyl Coenzyme A-Acp Transacylase, EC 2.3.1.-, 2.3.1.0, 2.3.1.39
   acyl carrier protein + Malonyl-CoA <=> CoA + Malonyl-[acyl-carrier protein]  (cytosol)
   Genes: g.25726.CDS.991